L-lactaldehyde degradation (anaerobic) in an organism or community that the file does not name
Subsystem of SRR22360833_bin.13 (ParkinsonLab/Chicken_microbiome), a genome-scale metabolic model of an organism or community that the file does not name. It holds 4 reactions and 1 gene.

1. 1,2-Ethanediol:NAD+ oxidoreductase, EC 1.1.1.77
   NAD + 1,2-Ethanediol ⇌ H+ + NADH + Glycolaldehyde  (cytosol)
   Genes: k141_169840_820_1959

2. Propane-1,2-diol:NAD+ oxidoreductase, EC 1.1.1.77
   NAD + 1,2-Propanediol ⇌ H+ + NADH + L-Lactaldehyde  (cytosol)
   Genes: k141_169840_820_1959

3. (S)-Propane-1,2-diol:NAD+ oxidoreductase, EC 1.1.1.77
   NAD + (2S)-propane-1,2-diol ⇌ H+ + NADH + L-Lactaldehyde  (cytosol)
   Genes: k141_169840_820_1959

4. (R)-Propane-1,2-diol:NAD+ oxidoreductase, EC 1.1.1.77
   NAD + (R)-1,2-Propanediol ⇌ H+ + NADH + D-Lactaldehyde  (cytosol)
   Genes: k141_169840_820_1959